Organism: Mus musculus
Category: Metabolite Pathway / Metabolic

## Summary
A triglyceride (TG, triacylglycerol, TAG, or triacylglyceride) is an ester derived from glycerol and three fatty acids. Triglycerides are the main constituents of body fat in humans and other animals, as well as vegetable fat. They are also present in the blood to enable the bidirectional transference of adipose fat and blood glucose from the liver, and are a major component of human skin oils. (Wikipedia) De novo biosynthesis of triglycerides is also known as the phosphatidic acid pathway, and it is mainly associated with the liver and adipose tissue. All membrane-localized enzymes are coloured dark green in the image. First, dihydroxyacetone phosphate (or glycerone phosphate) from glycolysis is used by the cytosolic enzyme glycerol-3-phosphate dehydrogenase [NAD(+)] to synthesize sn-glycerol 3-phosphate. Second, the mitochondrial outer membrane enzyme glycerol-3-phosphate acyltransferase esterifies an acyl-group to the sn-1 position of sn-glycerol 3-phosphate to form 1-acyl-sn-glycerol 3-phosphate (lysophosphatidic acid or LPA). The next three steps are localized to the endoplasmic reticulum membrane. The enzyme 1-acyl-sn-glycerol-3-phosphate acyltransferase converts LPA into phosphatidic acid (1,2-diacyl-sn-glycerol 3-phosphate) by esterifying an acyl-group to the sn-2 position of the glycerol backbone. Next, magnesium-dependent phosphatidate phosphatase catalyzes the conversion of phosphatidic acid into diacylglycerol. Last, the enzyme diacylglycerol O-acyltransferase synthesizes triacylglycerol from diacylglycerol and a fatty acyl-CoA.

## Reactions among these elements
1. Dihydroxyacetone phosphate + NADH => Glycerol 3-phosphate + NAD; catalyst: Glycerol-3-phosphate dehydrogenase [NAD(+)], cytoplasmic (Gpd1)
2. Anteisopentacosanoyl-CoA + Glycerol 3-phosphate => Coenzyme A + LysoPA(a-25:0/0:0); catalyst: Glycerol-3-phosphate acyltransferase (Gpam)
3. LysoPA(a-25:0/0:0) + Decanoyl-CoA => Coenzyme A + PA(a-25:0/10:0); catalyst: 1-Acyl-sn-glycerol-3-phosphate acyltransferase
4. PA(a-25:0/10:0) + Water => DG(a-25:0/10:0/0:0) + Phosphate; catalyst: Phosphatidate phosphatase
5. DG(a-25:0/10:0/0:0) + Isooctadecanoyl-CoA => TG(a-25:0/10:0/i-18:0) + Coenzyme A; catalyst: Diacylglycerol O-acyltransferase

## Proteins
Glycerol-3-phosphate dehydrogenase [NAD(+)], cytoplasmic (Gpd1, P13707)

## Metabolites
Anteisopentacosanoyl-CoA; Coenzyme A; Decanoyl-CoA; DG(a-25:0/10:0/0:0); Dihydroxyacetone phosphate; Glycerol 3-phosphate; Hydrogen Ion; Isooctadecanoyl-CoA; LysoPA(a-25:0/0:0); NAD; NADH; PA(a-25:0/10:0); Phosphate; TG(a-25:0/10:0/i-18:0); Water

## References
PMID 3027100, PMID 3755721, PMID 3015943, PMID 1721057, PMID 16682971, PMID 16141072, PMID 9299423, PMID 14656967, PMID 15367102, PMID 11792863, PMID 11138012, PMID 9789033

Pathway: De Novo Triacylglycerol Biosynthesis TG(a-25:0/10:0/i-18:0) (SMP0146746)